One subsystem of SsalmonicidaATCC50377 (maureencarey/paradigm), a genome-scale metabolic model of an organism or community that the file does not name: 43 reactions and 8 genes.
The model file names no subsystems; reactions are grouped by the subsystem or pathway that their identifiers have in BiGG, VMH, KEGG or MetaCyc, so a group may be only a fragment of its pathway.

1. CAATPS
   ATP [cytosol] + 2 Calcium [cytosol] + H2O [cytosol] → ADP [cytosol] + 2 Calcium [extracellular space] + H+ [extracellular space] + Phosphate [cytosol]
   Genes: SS50377_13502-t26_1-p1

2. Aminophospholipid translocase (pe1801829Z12Z), extracellular
   ATP [cytosol] + H2O [cytosol] + Phosphatidylethanolamine (18:0/18:2(9Z,12Z)) [cytosol] → ADP [cytosol] + H+ [cytosol] + Phosphatidylethanolamine (18:0/18:2(9Z,12Z)) [extracellular space] + Phosphate [cytosol]
   Genes: SS50377_10437-t26_1-p1

3. Aminophospholipid translocase (pe18111Z1829Z12Z), extracellular
   ATP [cytosol] + H2O [cytosol] + Phosphatidylethanolamine (18:1(11Z)/18:2(9Z,12Z)) [cytosol] → ADP [cytosol] + H+ [cytosol] + Phosphatidylethanolamine (18:1(11Z)/18:2(9Z,12Z)) [extracellular space] + Phosphate [cytosol]
   Genes: SS50377_10437-t26_1-p1

4. Aminophospholipid translocase (pe18111Z1835Z9Z12Z), extracellular
   ATP [cytosol] + H2O [cytosol] + Phosphatidylethanolamine (18:1(11Z)/18:3(5Z,9Z,12Z)) [cytosol] → ADP [cytosol] + H+ [cytosol] + Phosphatidylethanolamine (18:1(11Z)/18:3(5Z,9Z,12Z)) [extracellular space] + Phosphate [cytosol]
   Genes: SS50377_10437-t26_1-p1

5. Aminophospholipid translocase (pe1819Z1819Z), extracellular
   ATP [cytosol] + H2O [cytosol] + Phosphatidylethanolamine (18:1(9Z)/18:1(9Z)) [cytosol] → ADP [cytosol] + H+ [cytosol] + Phosphatidylethanolamine (18:1(9Z)/18:1(9Z)) [extracellular space] + Phosphate [cytosol]
   Genes: SS50377_10437-t26_1-p1

6. Aminophospholipid translocase (pe1819Z1845Z9Z12Z15Z), extracellular
   ATP [cytosol] + H2O [cytosol] + Phosphatidylethanolamine (18:1(9Z)/18:4(5Z,9Z,12Z,15Z)) [cytosol] → ADP [cytosol] + H+ [cytosol] + Phosphatidylethanolamine (18:1(9Z)/18:4(5Z,9Z,12Z,15Z)) [extracellular space] + Phosphate [cytosol]
   Genes: SS50377_10437-t26_1-p1

7. Aminophospholipid translocase (pgp18111Z160), extracellular
   ATP [cytosol] + H2O [cytosol] + Phosphatidylglycerophosphate (1-(11Z)-octadecenoyl,2-hexadecanoyl, 18:1(11Z)/16:0) [cytosol] → ADP [cytosol] + H+ [cytosol] + Phosphatidylglycerophosphate (1-(11Z)-octadecenoyl,2-hexadecanoyl, 18:1(11Z)/16:0) [extracellular space] + Phosphate [cytosol]
   Genes: SS50377_10437-t26_1-p1

8. Deoxyribose transport via ABC system
   ATP [cytosol] + Deoxyribose [extracellular space] + H2O [cytosol] → ADP [cytosol] + Deoxyribose [cytosol] + H+ [cytosol] + Phosphate [cytosol]
   Genes: SS50377_11419-t26_1-p1

9. D fructose transport in via proton symport
   D-Fructose [extracellular space] + H+ [extracellular space] → D-Fructose [cytosol] + H+ [cytosol]
   Genes: SS50377_19171-t26_1-p1

10. Aminophospholipid translocase (pail1819Z160), extracellular
   ATP [cytosol] + H2O [cytosol] + 1-Phosphatidyl-D-myo-inositol (1-(9Z)-octadecenoyl,2-hexadecanoyl, 18:1(9Z)/16:0) [cytosol] → ADP [cytosol] + H+ [cytosol] + 1-Phosphatidyl-D-myo-inositol (1-(9Z)-octadecenoyl,2-hexadecanoyl, 18:1(9Z)/16:0) [extracellular space] + Phosphate [cytosol]
   Genes: SS50377_10437-t26_1-p1

11. Aminophospholipid translocase (pe1801819Z), extracellular
   ATP [cytosol] + H2O [cytosol] + Phosphatidylethanolamine (18:0/18:1(9Z)) [cytosol] → ADP [cytosol] + H+ [cytosol] + Phosphatidylethanolamine (18:0/18:1(9Z)) [extracellular space] + Phosphate [cytosol]
   Genes: SS50377_10437-t26_1-p1

12. Aminophospholipid translocase (pe1819Z1829Z12Z), extracellular
   ATP [cytosol] + H2O [cytosol] + Phosphatidylethanolamine (18:1(9Z)/18:2(9Z,12Z)) [cytosol] → ADP [cytosol] + H+ [cytosol] + Phosphatidylethanolamine (18:1(9Z)/18:2(9Z,12Z)) [extracellular space] + Phosphate [cytosol]
   Genes: SS50377_10437-t26_1-p1

13. Aminophospholipid translocase (pg18111Z160), extracellular
   ATP [cytosol] + H2O [cytosol] + Phosphatidylglycerol (1-(11Z)-octadecenoyl,2-hexadecanoyl, 18:1(11Z)/16:0) [cytosol] → ADP [cytosol] + H+ [cytosol] + Phosphatidylglycerol (1-(11Z)-octadecenoyl,2-hexadecanoyl, 18:1(11Z)/16:0) [extracellular space] + Phosphate [cytosol]
   Genes: SS50377_10437-t26_1-p1

14. Aminophospholipid translocase (pg1819Z160), extracellular
   ATP [cytosol] + H2O [cytosol] + Phosphatidylglycerol (1-(9Z)-octadecenoyl,2-hexadecanoyl, 18:1(9Z)/16:0) [cytosol] → ADP [cytosol] + H+ [cytosol] + Phosphatidylglycerol (1-(9Z)-octadecenoyl,2-hexadecanoyl, 18:1(9Z)/16:0) [extracellular space] + Phosphate [cytosol]
   Genes: SS50377_10437-t26_1-p1

15. Aminophospholipid translocase (pgp1819Z160), extracellular
   ATP [cytosol] + H2O [cytosol] + Phosphatidylglycerophosphate (1-(9Z)-octadecenoyl,2-hexadecanoyl, 18:1(9Z)/16:0) [cytosol] → ADP [cytosol] + H+ [cytosol] + Phosphatidylglycerophosphate (1-(9Z)-octadecenoyl,2-hexadecanoyl, 18:1(9Z)/16:0) [extracellular space] + Phosphate [cytosol]
   Genes: SS50377_10437-t26_1-p1

16. Acetate reversible transport via proton symport
   Acetate [extracellular space] + H+ [extracellular space] → Acetate [cytosol] + H+ [cytosol]
   Genes: SS50377_12283-t26_1-p1

17. Glucose transport  uniport
   D-Glucose [extracellular space] → D-Glucose [cytosol]
   Genes: SS50377_15381-t26_1-p1 or SS50377_19171-t26_1-p1

18. D mannose transport in via proton symport
   H+ [extracellular space] + D-Mannose [extracellular space] → H+ [cytosol] + D-Mannose [cytosol]
   Genes: SS50377_19171-t26_1-p1

19. Sodium proton antiporter  HNA is 11
   H+ [extracellular space] + Sodium [cytosol] → H+ [cytosol] + Sodium [extracellular space]
   Genes: SS50377_14394-t26_1-p1

20. Aminophospholipid translocase (pe1801835Z9Z12Z), extracellular
   ATP [cytosol] + H2O [cytosol] + Phosphatidylethanolamine (18:0/18:3(5Z,9Z,12Z)) [cytosol] → ADP [cytosol] + H+ [cytosol] + Phosphatidylethanolamine (18:0/18:3(5Z,9Z,12Z)) [extracellular space] + Phosphate [cytosol]
   Genes: SS50377_10437-t26_1-p1

21. Aminophospholipid translocase (pe1801845Z9Z12Z15Z), extracellular
   ATP [cytosol] + H2O [cytosol] + Phosphatidylethanolamine (18:0/18:4(5Z,9Z,12Z,15Z)) [cytosol] → ADP [cytosol] + H+ [cytosol] + Phosphatidylethanolamine (18:0/18:4(5Z,9Z,12Z,15Z)) [extracellular space] + Phosphate [cytosol]
   Genes: SS50377_10437-t26_1-p1

22. Aminophospholipid translocase (pe18111Z1819Z), extracellular
   ATP [cytosol] + H2O [cytosol] + Phosphatidylethanolamine (18:1(11Z)/18:1(9Z)) [cytosol] → ADP [cytosol] + H+ [cytosol] + Phosphatidylethanolamine (18:1(11Z)/18:1(9Z)) [extracellular space] + Phosphate [cytosol]
   Genes: SS50377_10437-t26_1-p1

23. Aminophospholipid translocase (pe18111Z1845Z9Z12Z15Z), extracellular
   ATP [cytosol] + H2O [cytosol] + Phosphatidylethanolamine (18:1(11Z)/18:4(5Z,9Z,12Z,15Z)) [cytosol] → ADP [cytosol] + H+ [cytosol] + Phosphatidylethanolamine (18:1(11Z)/18:4(5Z,9Z,12Z,15Z)) [extracellular space] + Phosphate [cytosol]
   Genes: SS50377_10437-t26_1-p1

24. Aminophospholipid translocase (pe1829Z12Z1835Z9Z12Z), extracellular
   ATP [cytosol] + H2O [cytosol] + Phosphatidylethanolamine (18:2(9Z,12Z)/18:3(5Z,9Z,12Z)) [cytosol] → ADP [cytosol] + H+ [cytosol] + Phosphatidylethanolamine (18:2(9Z,12Z)/18:3(5Z,9Z,12Z)) [extracellular space] + Phosphate [cytosol]
   Genes: SS50377_10437-t26_1-p1

25. ATPase  cytosolic, EC 3.6.3.37, 3.6.3.49, 3.6.3.35, 3.6.3.12, 3.6.3.20, 3.6.3.18, 3.6.4.11, 3.6.3.34, 3.6.3.17, 3.6.3.23, 3.6.3.4, 3.6.4.4, 3.6.3.24, 3.6.1.5, 3.6.3.50, 3.6.3.51, 3.6.4.3, 3.6.3.52, 3.6.3.32, 3.6.3.8, 3.6.3.25, 3.6.3.33, 3.6.3.2, 3.6.3.31, 3.6.3.46, 3.6.1.3, 3.6.4.8, 3.6.3.22, 3.6.3.29, 3.6.3.15, 3.6.3.3, 3.6.3.6, 3.6.4.13, 3.6.3.14, 3.6.3.9, 3.6.3.11, 3.6.3.16, 3.6.3.30, 3.6.4.1, 3.6.3.27, 3.6.4.10, 3.6.4.12, 3.6.1.8, 3.6.3.38, 3.6.3.39, 3.6.3.26, 3.6.3.44, 3.6.3.53, 3.6.3.7, 3.6.4.6, 3.6.3.21, 3.6.4.9, 3.6.3.19, 3.6.3.28, 3.6.3.40, 3.6.3.48, 3.6.3.36, 3.6.3.1, 3.6.3.43, 3.6.3.5, 3.6.4.5, 3.6.4.2, 3.6.3.54, 3.6.1.15, 3.6.4.7, 3.6.3.42, 3.6.3.41, 3.6.3.47, 3.6.3.10
   ATP [cytosol] + H2O [cytosol] → ADP [cytosol] + H+ [extracellular space] + Phosphate [cytosol]
   Genes: SS50377_16656-t26_1-p1

26. Aminophospholipid translocase (pail18111Z160), extracellular
   ATP [cytosol] + H2O [cytosol] + 1-Phosphatidyl-D-myo-inositol (1-(11Z)-octadecenoyl,2-hexadecanoyl, 18:1(11Z)/16:0) [cytosol] → ADP [cytosol] + H+ [cytosol] + 1-Phosphatidyl-D-myo-inositol (1-(11Z)-octadecenoyl,2-hexadecanoyl, 18:1(11Z)/16:0) [extracellular space] + Phosphate [cytosol]
   Genes: SS50377_10437-t26_1-p1

27. Aminophospholipid translocase (pe1819Z1835Z9Z12Z), extracellular
   ATP [cytosol] + H2O [cytosol] + Phosphatidylethanolamine (18:1(9Z)/18:3(5Z,9Z,12Z)) [cytosol] → ADP [cytosol] + H+ [cytosol] + Phosphatidylethanolamine (18:1(9Z)/18:3(5Z,9Z,12Z)) [extracellular space] + Phosphate [cytosol]
   Genes: SS50377_10437-t26_1-p1

28. Ca ATPase
   ATP [cytosol] + Calcium [cytosol] + H2O [cytosol] → ADP [cytosol] + Calcium [extracellular space] + H+ [extracellular space] + Phosphate [cytosol]

29. Active transport
   ATP [cytosol] + H2O [cytosol] + Sulfate [cytosol] → ADP [cytosol] + H+ [cytosol] + Phosphate [cytosol] + Sulfate [extracellular space]

30. Sodium proton antiporter (H:NA is 1.5)
   3 H+ [extracellular space] + 2 Sodium [cytosol] → 3 H+ [cytosol] + 2 Sodium [extracellular space]

31. N-acetylneuraminate proton symport
   N-Acetylneuraminate [extracellular space] + H+ [extracellular space] → N-Acetylneuraminate [cytosol] + H+ [cytosol]

32. ATP-binding Cassette (ABC) TCDB:3.A.1.208.15
   ATP [cytosol] + Reduced glutathione [cytosol] + H2O [cytosol] → ADP [cytosol] + Reduced glutathione [extracellular space] + H+ [cytosol] + Phosphate [cytosol]

33. Heme Transport by ABCg2
   ATP [cytosol] + H2O [cytosol] + Protoheme C34H30FeN4O4 [cytosol] → ADP [cytosol] + H+ [cytosol] + Protoheme C34H30FeN4O4 [extracellular space] + Phosphate [cytosol]

34. D-glucose transport in via proton symport
   D-Glucose [extracellular space] + 2 H+ [extracellular space] → D-Glucose [cytosol] + 2 H+ [cytosol]

35. Glycine secretion via secretory vesicle (ATP driven)
   ATP [cytosol] + 3 Glycine [cytosol] + H2O [cytosol] → ADP [cytosol] + 3 Glycine [extracellular space] + H+ [cytosol] + Phosphate [cytosol]

36. Uptake of Hexadecanoate by the enterocytes, EC 6.2.1.3
   ATP [cytosol] + CoA [cytosol] + Hexadecanoate (n-C16:0) [extracellular space] → AMP [cytosol] + Palmitoyl-CoA (n-C16:0CoA) [cytosol] + Diphosphate [cytosol]

37. D-glucose transport in via proton symport
   D-Glucose [extracellular space] + H+ [extracellular space] → D-Glucose [cytosol] + H+ [cytosol]

38. Uptake of uptake of Hexadecanoate by the enterocytes by the enterocytes
   ATP [cytosol] + CoA [cytosol] + Tetradecanoate (n-C14:0) [extracellular space] → AMP [cytosol] + Diphosphate [cytosol] + Tetradecanoyl-CoA (n-C14:0CoA) [cytosol]

39. Zinc (Zn2+)-Iron (Fe2+) Permease (Zip), Tcdb:2.A.55.2.3
   H+ [extracellular space] + Zinc [extracellular space] → H+ [cytosol] + Zinc [cytosol]

40. Secretion of Glycine  via Secretory Vesicle (ATP Driven)
   ATP [cytosol] + Glycine [cytosol] + H2O [cytosol] → ADP [cytosol] + Glycine [extracellular space] + H+ [cytosol] + Phosphate [cytosol]

41. D-galactose transport  via proton symport
   D-Galactose [extracellular space] + 2 H+ [extracellular space] → D-Galactose [cytosol] + 2 H+ [cytosol]

42. ABC bile acid transporter
   ATP [cytosol] + H2O [cytosol] + Taurocholic acid [cytosol] → ADP [cytosol] + H+ [cytosol] + Phosphate [cytosol] + Taurocholic acid [extracellular space]

43. Bile Acid Transport by ABCa8
   ATP [cytosol] + H2O [cytosol] + Taurocholic acid [extracellular space] → ADP [cytosol] + H+ [cytosol] + Phosphate [cytosol] + Taurocholic acid [cytosol]

Subsystem: Transport, extracellular